# Metabolic pathways - Streptococcus pneumoniae SPN994038 (serotype 3) (part 4 of 4)
KEGG pathway spnm01100
Organism: Streptococcus pneumoniae SPN994038 (serotype 3) (Prokaryotes > Bacteria > Bacilli > Streptococcus)
Derived from the reference map by orthology, which does not show that the pathway is active here.

[Further reactions]
Cyclomaltodextrin <=> Maltodextrin. Cyclomaltodextrin + H2O <=> Maltodextrin (R03122, EC 3.2.1.54). Catalysed by cyclomaltodextrinase / maltogenic alpha-amylase / neopullulanase: SPN994038_09340.
Maltodextrin <=> Maltose. Maltodextrin + H2O <=> Maltose (R11262, EC 3.2.1.1, 3.2.1.133). Catalysed by alpha-amylase: SPN994038_12020; cyclomaltodextrinase / maltogenic alpha-amylase / neopullulanase: SPN994038_09340.
Maltose <=> D-Glucose. Amylose + n D-Glucose <=> n Maltose (R05196, EC 2.4.1.25). Catalysed by 4-alpha-glucanotransferase: malQ.
S-Adenosyl-L-homocysteine <=> S-Inosyl-L-homocysteine. S-Adenosyl-L-homocysteine + H2O <=> S-Inosyl-L-homocysteine + Ammonia (R00193, EC 3.5.4.28). Catalysed by 5-methylthioadenosine/S-adenosylhomocysteine deaminase: SPN994038_11760.
Tetrahydrobiopterin <=> 7,8-Dihydrobiopterin. Tetrahydrobiopterin + NADP+ <=> 7,8-Dihydrobiopterin + NADPH + H+ (R11765, EC 1.5.1.3). Catalysed by dihydrofolate reductase: dyr.
N-Acetylneuraminate <=> N-Acetyl-D-mannosamine. N-Acetylneuraminate <=> N-Acetyl-D-mannosamine + Pyruvate (R01811, EC 4.1.3.3). Catalysed by N-acetylneuraminate lyase: nanH (SPN994038_14590).
Galactosylceramide <=> GM4. Galactosylceramide + N-Acetylneuraminate <=> GM4 + H2O (R04018, EC 3.2.1.18). Catalysed by sialidase-1: nanB (SPN994038_14690), nanA (SPN994038_14740).
Galactosylceramide <=> Sulfatide. Sulfatide + H2O <=> Galactosylceramide + Sulfate (R04856, EC 3.1.6.1). Catalysed by arylsulfatase: SPN994038_15740.
Propanoate <=> Propanoyl phosphate. ATP + Propanoate <=> ADP + Propanoyl phosphate (R01353, EC 2.7.2.1). Catalysed by acetate kinase: ackA.
D-Galactosamine 6-phosphate <=> D-Tagatose 6-phosphate. D-Galactosamine 6-phosphate + H2O <=> D-Tagatose 6-phosphate + Ammonia (R08365, EC 3.5.99.-). Catalysed by D-galactosamine 6-phosphate deaminase/isomerase: agaS (SPN994038_01080).
D-Tagatose 6-phosphate <=> D-Tagatose 1,6-bisphosphate. D-Tagatose 6-phosphate + ATP <=> D-Tagatose 1,6-bisphosphate + ADP (R03236, EC 2.7.1.11, 2.7.1.144). Catalysed by 6-phosphofructokinase 1: pfk; tagatose 6-phosphate kinase: lacC2 (SPN994038_10570).
D-Tagatose 1,6-bisphosphate <=> D-Glyceraldehyde 3-phosphate. D-Tagatose 1,6-bisphosphate <=> Glycerone phosphate + D-Glyceraldehyde 3-phosphate (R01069, EC 4.1.2.40). Catalysed by tagatose 1,6-diphosphate aldolase: lacD2 (SPN994038_10560).
D-Tagatose 6-phosphate <=> D-Tagatose 1,6-bisphosphate. CTP + D-Tagatose 6-phosphate <=> CDP + D-Tagatose 1,6-bisphosphate (R03237, EC 2.7.1.11). Catalysed by 6-phosphofructokinase 1: pfk.
D-Tagatose 6-phosphate <=> D-Tagatose 1,6-bisphosphate. UTP + D-Tagatose 6-phosphate <=> UDP + D-Tagatose 1,6-bisphosphate (R03238, EC 2.7.1.11). Catalysed by 6-phosphofructokinase 1: pfk.
D-Tagatose 6-phosphate <=> D-Tagatose 1,6-bisphosphate. ITP + D-Tagatose 6-phosphate <=> IDP + D-Tagatose 1,6-bisphosphate (R03239, EC 2.7.1.11). Catalysed by 6-phosphofructokinase 1: pfk.
myo-Inositol 4-phosphate <=> myo-Inositol. myo-Inositol 4-phosphate + H2O <=> myo-Inositol + Orthophosphate (R01186, EC 3.1.3.25). Catalysed by myo-inositol-1(or 4)-monophosphatase: SPN994038_12220.
Glycerone <=> Glycerone phosphate. Phosphoenolpyruvate + Glycerone <=> Pyruvate + Glycerone phosphate (R01012, EC 2.7.1.121). Catalysed by phosphoenolpyruvate---glycerone phosphotransferase subunit DhaM: SPN994038_10440.
Glycerone <=> Glycerol. Glycerol + NAD+ <=> Glycerone + NADH + H+ (R01034, EC 1.1.1.6). Catalysed by glycerol dehydrogenase: gldA (SPN994038_02690).
Agmatine <=> N-Carbamoylputrescine. Agmatine + H2O <=> N-Carbamoylputrescine + Ammonia (R01416, EC 3.5.3.12). Catalysed by agmatine deiminase: SPN994038_08150.
N-Carbamoylputrescine <=> Putrescine. N-Carbamoylputrescine + H2O <=> Putrescine + CO2 + Ammonia (R01152, EC 3.5.1.53). Catalysed by N-carbamoylputrescine amidase: SPN994038_08160.
Agmatine <=> N1-[(S)-3-amino-3-carboxypropyl]agmatine. N1-[(S)-3-amino-3-carboxypropyl]agmatine + NADP+ + H2O <=> Agmatine + L-Aspartate 4-semialdehyde + NADPH + H+ (R13291, EC 1.5.1.55). Catalysed by carboxyaminopropylagmatine dehydrogenase: SPN994038_08130.
N1-[(S)-3-amino-3-carboxypropyl]agmatine <=> N1-(3-Aminopropyl)agmatine. N1-[(S)-3-amino-3-carboxypropyl]agmatine <=> N1-(3-Aminopropyl)agmatine + CO2 (R13284, EC 4.1.1.127). Catalysed by carboxyaminopropylagmatine decarboxylase: SPN994038_08140.
3,4-Dihydroxymandelaldehyde <=> 3,4-Dihydroxyphenylethyleneglycol. 3,4-Dihydroxyphenylethyleneglycol + NAD+ <=> 3,4-Dihydroxymandelaldehyde + NADH + H+ (R04880, EC 1.1.1.1). Catalysed by acetaldehyde dehydrogenase / alcohol dehydrogenase: adhE; alcohol dehydrogenase, propanol-preferring: adhP.
3'-Phosphoadenylyl sulfate <=> Adenylyl sulfate. 3'-Phosphoadenylyl sulfate + H2O <=> Adenylyl sulfate + Orthophosphate (R00508, EC 3.1.3.7). Catalysed by bifunctional oligoribonuclease and PAP phosphatase NrnA: SPN994038_11510.
Lactose <=> alpha-D-Glucose + D-Galactose. Lactose + H2O <=> alpha-D-Glucose + D-Galactose (R01678, EC 3.2.1.23). Catalysed by beta-galactosidase: SPN994038_05830.
Lactose <=> Lactose 6'-phosphate. Protein N(pi)-phospho-L-histidine + Lactose <=> Protein histidine + Lactose 6'-phosphate (R04393, EC 2.7.1.207). Catalysed by lactose PTS system EIIA component: lacF (SPN994038_10540); lactose PTS system EIICB component: lacE2 (SPN994038_10530).
Lactose 6'-phosphate <=> D-Galactose 6-phosphate. Lactose 6'-phosphate + H2O <=> beta-D-Glucose + D-Galactose 6-phosphate (R03256, EC 3.2.1.85). Catalysed by 6-phospho-beta-galactosidase: lacG2 (SPN994038_10520).
D-Galactose 6-phosphate <=> D-Tagatose 6-phosphate (R03240, EC 5.3.1.26). Catalysed by galactose-6-phosphate isomerase: lacB1 (SPN994038_10580), lacA (SPN994038_10590).
Raffinose <=> Sucrose. Raffinose + H2O <=> D-Galactose + Sucrose (R01103, EC 3.2.1.22). Catalysed by alpha-galactosidase: aga (SPN994038_16610), SPN994038_18980.
Raffinose <=> Melibiose. Raffinose + H2O <=> Melibiose + D-Fructose (R02410, EC 3.2.1.26). Catalysed by beta-fructofuranosidase: scrB, SPN994038_15590.
Melibiose <=> D-Glucose. Melibiose + H2O <=> D-Galactose + D-Glucose (R01101, EC 3.2.1.22). Catalysed by alpha-galactosidase: aga, SPN994038_18980.
Stachyose <=> D-Gal alpha 1->6D-Gal alpha 1->6D-Glucose. Stachyose + H2O <=> D-Gal alpha 1->6D-Gal alpha 1->6D-Glucose + D-Fructose (R03635, EC 3.2.1.26). Catalysed by beta-fructofuranosidase: scrB, SPN994038_15590.
D-Gal alpha 1->6D-Gal alpha 1->6D-Glucose <=> D-Galactose. D-Gal alpha 1->6D-Gal alpha 1->6D-Glucose + H2O <=> D-Galactose + Melibiose (R05549, EC 3.2.1.22). Catalysed by alpha-galactosidase: aga, SPN994038_18980.
Raffinose <=> Stachyose. Stachyose + H2O <=> Raffinose + D-Galactose (R03634, EC 3.2.1.22). Catalysed by alpha-galactosidase: aga, SPN994038_18980.
sn-Glycerol 3-phosphate <=> Glycerone phosphate. sn-Glycerol 3-phosphate + NAD+ <=> Glycerone phosphate + NADH + H+ (R00842, EC 1.1.1.94). Catalysed by glycerol-3-phosphate dehydrogenase (NAD(P)+): gpsA (SPN994038_18380).
sn-Glycerol 3-phosphate <=> Glycerone phosphate. sn-Glycerol 3-phosphate + NADP+ <=> Glycerone phosphate + NADPH + H+ (R00844, EC 1.1.1.94). Catalysed by glycerol-3-phosphate dehydrogenase (NAD(P)+): gpsA.
sn-Glycerol 3-phosphate <=> Glycerone phosphate. sn-Glycerol 3-phosphate + Oxygen <=> Glycerone phosphate + Hydrogen peroxide (R00846, EC 1.1.3.21). Catalysed by alpha-glycerophosphate oxidase: glpO (SPN994038_19200).
sn-Glycerol 3-phosphate <=> Glycerol. ATP + Glycerol <=> ADP + sn-Glycerol 3-phosphate (R00847, EC 2.7.1.30). Catalysed by glycerol kinase: glpK (SPN994038_19210).
sn-Glycerol 3-phosphate <=> 1-Acyl-sn-glycerol 3-phosphate. Acyl phosphate + sn-Glycerol 3-phosphate <=> 1-Acyl-sn-glycerol 3-phosphate + Orthophosphate (R12241, EC 2.3.1.275). Catalysed by acyl phosphate:glycerol-3-phosphate acyltransferase: SPN994038_07530.
1,2-Diacyl-sn-glycerol <=> 1,2-Diacyl-3-alpha-D-glucosyl-sn-glycerol. UDP-glucose + 1,2-Diacyl-sn-glycerol <=> UDP + 1,2-Diacyl-3-alpha-D-glucosyl-sn-glycerol (R10850, EC 2.4.1.337). Catalysed by 1,2-diacylglycerol 3-alpha-glucosyltransferase: SPN994038_09760.
N-Acetyl-D-glucosamine 6-phosphate <=> D-Glucosamine 6-phosphate. N-Acetyl-D-glucosamine 6-phosphate + H2O <=> D-Glucosamine 6-phosphate + Acetate (R02059, EC 3.5.1.25). Catalysed by N-acetylglucosamine-6-phosphate deacetylase: SPN994038_18050.
N-Acetyl-D-glucosamine 6-phosphate <=> N-Acetyl-D-mannosamine 6-phosphate (R02087, EC 5.1.3.9). Catalysed by N-acylglucosamine-6-phosphate 2-epimerase: SPN994038_14670.
Lactosylceramide <=> Globotriaosylceramide. H2O + Globotriaosylceramide <=> D-Galactose + Lactosylceramide (R05961, EC 3.2.1.22). Catalysed by alpha-galactosidase: aga, SPN994038_18980.
Globotriaosylceramide <=> Globoside. H2O + Globoside <=> N-Acetyl-D-galactosamine + Globotriaosylceramide (R05963, EC 3.2.1.52). Catalysed by hexosaminidase: strH, gcnA.
GM3 <=> GM2. GM2 + H2O <=> GM3 + N-Acetyl-D-galactosamine (R06004, EC 3.2.1.52). Catalysed by hexosaminidase: strH, gcnA.
CDP-diacylglycerol <=> Phosphatidylglycerophosphate. CDP-diacylglycerol + sn-Glycerol 3-phosphate <=> CMP + Phosphatidylglycerophosphate (R01801, EC 2.7.8.5). Catalysed by CDP-diacylglycerol---glycerol-3-phosphate 3-phosphatidyltransferase: pgsA (SPN994038_19560).
Phosphatidylglycerophosphate <=> Phosphatidylglycerol. Phosphatidylglycerophosphate + H2O <=> Phosphatidylglycerol + Orthophosphate (R02029, EC 3.1.3.27). Catalysed by phosphatidylglycerophosphatase: SPN994038_15270.
Cardiolipin <=> Phosphatidylglycerol. 2 Phosphatidylglycerol <=> Cardiolipin + Glycerol (R07390, EC 2.7.8.-). Catalysed by cardiolipin synthase A/B: SPN994038_02180.
D-Glucose 6-phosphate <=> D-Glucose. ATP + D-Glucose <=> ADP + D-Glucose 6-phosphate (R00299, EC 2.7.1.2). Catalysed by glucokinase: glkA.
D-Glucose 6-phosphate <=> D-Fructose 6-phosphate (R00771, EC 5.3.1.9). Catalysed by glucose-6-phosphate isomerase: pgi.
Lactosylceramide <=> Glucosylceramide. Lactosylceramide + H2O <=> Glucosylceramide + D-Galactose (R03355, EC 3.2.1.23). Catalysed by beta-galactosidase: SPN994038_05830.
Lactosylceramide sulfate <=> Gangliotriaosylceramide-II3 sulfate. Gangliotriaosylceramide-II3 sulfate + H2O <=> Lactosylceramide sulfate + N-Acetyl-D-galactosamine (R12963, EC 3.2.1.52). Catalysed by hexosaminidase: strH, gcnA.
Cys-Gly <=> Glycine + L-Cysteine. Cys-Gly + H2O <=> L-Cysteine + Glycine (R00899, EC 3.4.11.2). Catalysed by aminopeptidase N: pepN (SPN994038_07130).
R-S-Cysteinylglycine <=> S-Substituted L-cysteine. R-S-Cysteinylglycine + H2O <=> S-Substituted L-cysteine + Glycine (R04951, EC 3.4.11.2). Catalysed by aminopeptidase N: pepN.
Glutathione disulfide <=> Glutathione. 2 Glutathione + NADP+ <=> Glutathione disulfide + NADPH + H+ (R00115, EC 1.8.1.7). Catalysed by glutathione reductase (NADPH): gor (SPN994038_06990).
Glutathione disulfide <=> Glutathione. Hydrogen peroxide + 2 Glutathione <=> Glutathione disulfide + 2 H2O (R00274, EC 1.11.1.9). Catalysed by glutathione peroxidase: SPN994038_03190.
L-Fucose <=> L-Fuculose (R03163, EC 5.3.1.25, 5.3.1.3). Catalysed by L-fucose/D-arabinose isomerase: fucI (SPN994038_18950).
L-Fuculose 1-phosphate <=> Glycerone phosphate. L-Fuculose 1-phosphate <=> Glycerone phosphate + (S)-Lactaldehyde (R02262, EC 4.1.2.17). Catalysed by L-fuculose-phosphate aldolase: SPN994038_18960.
4-Hydroxy-2-oxoglutarate <=> Glyoxylate. 4-Hydroxy-2-oxoglutarate <=> Pyruvate + Glyoxylate (R00470, EC 4.1.3.42). Catalysed by 2-dehydro-3-deoxyphosphogluconate aldolase / (4S)-4-hydroxy-2-oxoglutarate aldolase: kgdA.
L-Asparagine <=> L-Aspartate. ATP + L-Aspartate + Ammonia <=> AMP + Diphosphate + L-Asparagine (R00483, EC 6.3.1.1). Catalysed by aspartate--ammonia ligase: asnA (SPN994038_17230).
L-Asparagine <=> L-Aspartate. L-Asparagine + H2O <=> L-Aspartate + Ammonia (R00485, EC 3.5.1.1). Catalysed by L-asparaginase: asnB (SPN994038_17500).
ITP <=> IMP. ITP + H2O <=> IMP + Diphosphate (R00720, EC 3.6.1.66). Catalysed by XTP/dITP diphosphohydrolase: SPN994038_16430.
ITP <=> IDP. ATP + IDP <=> ADP + ITP (R00722, EC 2.7.4.6). Catalysed by nucleoside-diphosphate kinase: ndk.
Ethanol <=> Acetaldehyde. Ethanol + NAD+ <=> Acetaldehyde + NADH + H+ (R00754, EC 1.1.1.1). Catalysed by acetaldehyde dehydrogenase / alcohol dehydrogenase: adhE; alcohol dehydrogenase, propanol-preferring: adhP.
ADP-ribose <=> D-Ribose 5-phosphate. ADP-ribose + H2O <=> AMP + D-Ribose 5-phosphate (R01054, EC 3.6.1.13, 3.6.1.-). Catalysed by ADP-ribose diphosphatase: SPN994038_08790.
Butanal <=> Butanoyl-CoA. Butanal + CoA + NAD+ <=> Butanoyl-CoA + NADH + H+ (R01172, EC 1.2.1.10). Catalysed by acetaldehyde dehydrogenase / alcohol dehydrogenase: adhE.
L-Asparagine <=> 2-Oxosuccinamate. L-Asparagine + 2-Oxo acid <=> 2-Oxosuccinamate + L-Amino acid (R01346, EC 2.6.1.14). Catalysed by asparagine---oxo-acid transaminase: aspC (SPN994038_13430).
Deoxycytidine <=> dCMP. dCMP + H2O <=> Deoxycytidine + Orthophosphate (R01664, EC 3.1.3.-). Catalysed by pyrimidine 5'-nucleotidase: SPN994038_10430.
(R)-S-Lactoylglutathione <=> (R)-Lactate. (R)-S-Lactoylglutathione + H2O <=> Glutathione + (R)-Lactate (R01736, EC 3.1.2.6). Catalysed by hydroxyacylglutathione hydrolase: SPN994038_14310.
O-Acetyl-L-homoserine <=> L-Homoserine. Acetyl-CoA + L-Homoserine <=> CoA + O-Acetyl-L-homoserine (R01776, EC 2.3.1.31). Catalysed by homoserine O-succinyltransferase/O-acetyltransferase: metA.
O-Acetyl-L-homoserine <=> L-Homocysteine. O-Acetyl-L-homoserine + Thiosulfate + Thioredoxin + H+ <=> L-Homocysteine + Sulfite + Thioredoxin disulfide + Acetate (R02026). Catalysed by cystathionine gamma-synthase: SPN994038_13250.
(S)-Lactaldehyde <=> Methylglyoxal. (S)-Lactaldehyde + NAD+ <=> Methylglyoxal + NADH + H+ (R10715, EC 1.1.1.6). Catalysed by glycerol dehydrogenase: gldA.
Nicotinamide-beta-riboside <=> Nicotinamide. Nicotinamide-beta-riboside + Orthophosphate <=> Nicotinamide + alpha-D-Ribose 1-phosphate (R02294, EC 2.4.2.1). Catalysed by purine-nucleoside phosphorylase: punA; purine-nucleoside phosphorylase: deoD.
Nicotinamide D-ribonucleotide <=> NAD+. ATP + Nicotinamide D-ribonucleotide <=> Diphosphate + NAD+ (R00137, EC 2.7.7.18). Catalysed by nicotinate-nucleotide adenylyltransferase: SPN994038_15240.
L-Rhamnulose <=> L-Rhamnulose 1-phosphate. ATP + L-Rhamnulose <=> ADP + L-Rhamnulose 1-phosphate (R03014, EC 2.7.1.5). Catalysed by rhamnulokinase: fucK.
Deoxycytidine <=> Deoxyuridine. Deoxycytidine + H2O <=> Deoxyuridine + Ammonia (R02485, EC 3.5.4.5). Catalysed by cytidine deaminase: cdd.
Deoxyuridine <=> dUMP. ATP + Deoxyuridine <=> ADP + dUMP (R02099, EC 2.7.1.21). Catalysed by thymidine kinase: tdk.
Deoxyuridine <=> dUMP. dUMP + H2O <=> Deoxyuridine + Orthophosphate (R02102, EC 3.1.3.-). Catalysed by pyrimidine 5'-nucleotidase: SPN994038_10430.
Deoxyuridine <=> Uracil. Deoxyuridine + Orthophosphate <=> Uracil + 2-Deoxy-D-ribose 1-phosphate (R02484, EC 2.4.2.2, 2.4.2.1). Catalysed by pyrimidine-nucleoside phosphorylase: deoA; purine-nucleoside phosphorylase: punA; purine-nucleoside phosphorylase: deoD.
(R)-S-Lactoylglutathione <=> Methylglyoxal. (R)-S-Lactoylglutathione <=> Glutathione + Methylglyoxal (R02530, EC 4.4.1.5). Catalysed by lactoylglutathione lyase: gloA (SPN994038_08510).
beta-D-Fructose 6-phosphate <=> alpha-D-Glucose 6-phosphate. alpha-D-Glucose 6-phosphate <=> beta-D-Fructose 6-phosphate (R02740, EC 5.3.1.9). Catalysed by glucose-6-phosphate isomerase: pgi.
2-Deoxy-D-ribose 1-phosphate <=> 2-Deoxy-D-ribose 5-phosphate (R02749, EC 5.4.2.7). Catalysed by phosphopentomutase: deoB.
2-Deoxy-D-ribose 5-phosphate <=> D-Glyceraldehyde 3-phosphate. 2-Deoxy-D-ribose 5-phosphate <=> D-Glyceraldehyde 3-phosphate + Acetaldehyde (R01066, EC 4.1.2.4). Catalysed by deoxyribose-phosphate aldolase: deoC (SPN994038_07440).
3-Oxoacyl-[acyl-carrier protein] <=> (3R)-3-Hydroxyacyl-[acyl-carrier protein]. (3R)-3-Hydroxyacyl-[acyl-carrier protein] + NADP+ <=> 3-Oxoacyl-[acyl-carrier protein] + NADPH + H+ (R02767, EC 1.1.1.100). Catalysed by 3-oxoacyl-[acyl-carrier protein] reductase: fabG, SPN994038_07080.
(3R)-3-Hydroxyacyl-[acyl-carrier protein] <=> trans-2,3-Dehydroacyl-[acyl-carrier protein]. (3R)-3-Hydroxyacyl-[acyl-carrier protein] <=> trans-2,3-Dehydroacyl-[acyl-carrier protein] + H2O (R10208, EC 4.2.1.59). Catalysed by 3-hydroxyacyl-[acyl-carrier-protein] dehydratase: fabZ.
UDP-N-acetylmuramoyl-L-alanine <=> UDP-N-acetylmuramoyl-L-alanyl-D-glutamate. ATP + UDP-N-acetylmuramoyl-L-alanine + D-Glutamate <=> ADP + Orthophosphate + UDP-N-acetylmuramoyl-L-alanyl-D-glutamate (R02783, EC 6.3.2.9). Catalysed by UDP-N-acetylmuramoylalanine--D-glutamate ligase: murD (SPN994038_06210).
UDP-N-acetylmuramoyl-L-alanyl-D-glutamate <=> UDP-N-acetylmuramoyl-L-alanyl-gamma-D-glutamyl-L-lysine. ATP + UDP-N-acetylmuramoyl-L-alanyl-D-glutamate + L-Lysine <=> ADP + Orthophosphate + UDP-N-acetylmuramoyl-L-alanyl-gamma-D-glutamyl-L-lysine (R02786, EC 6.3.2.7). Catalysed by UDP-N-acetylmuramoyl-L-alanyl-D-glutamate-L-lysine ligase: murE (SPN994038_13290).
UDP-N-acetylmuramoyl-L-alanyl-gamma-D-glutamyl-L-lysine <=> UDPMurNAc(oyl-L-Ala-D-gamma-Glu-L-Lys-D-Ala-D-Ala). ATP + UDP-N-acetylmuramoyl-L-alanyl-gamma-D-glutamyl-L-lysine + D-Alanyl-D-alanine <=> ADP + Orthophosphate + UDPMurNAc(oyl-L-Ala-D-gamma-Glu-L-Lys-D-Ala-D-Ala) (R04573, EC 6.3.2.10). Catalysed by UDP-N-acetylmuramoyl-tripeptide--D-alanyl-D-alanine ligase: murF.
UDPMurNAc(oyl-L-Ala-D-gamma-Glu-L-Lys-D-Ala-D-Ala) <=> MurAc(oyl-L-Ala-D-gamma-Glu-L-Lys-D-Ala-D-Ala)-diphospho-undecaprenol. UDPMurNAc(oyl-L-Ala-D-gamma-Glu-L-Lys-D-Ala-D-Ala) + di-trans,poly-cis-Undecaprenyl phosphate <=> UMP + MurAc(oyl-L-Ala-D-gamma-Glu-L-Lys-D-Ala-D-Ala)-diphospho-undecaprenol (R05629, EC 2.7.8.13). Catalysed by phospho-N-acetylmuramoyl-pentapeptide-transferase: mraY.
MurAc(oyl-L-Ala-D-gamma-Glu-L-Lys-D-Ala-D-Ala)-diphospho-undecaprenol <=> Undecaprenyl-diphospho-N-acetylmuramoyl-(N-acetylglucosamine)-L-alanyl-gamma-D-glutamyl-L-lysyl-D-alanyl-D-alanine. MurAc(oyl-L-Ala-D-gamma-Glu-L-Lys-D-Ala-D-Ala)-diphospho-undecaprenol + UDP-N-acetyl-alpha-D-glucosamine <=> Undecaprenyl-diphospho-N-acetylmuramoyl-(N-acetylglucosamine)-L-alanyl-gamma-D-glutamyl-L-lysyl-D-alanyl-D-alanine + UDP (R05662, EC 2.4.1.227). Catalysed by UDP-N-acetylglucosamine--N-acetylmuramyl-(pentapeptide) pyrophosphoryl-undecaprenol N-acetylglucosamine transferase: murG.
Undecaprenyl-diphospho-N-acetylmuramoyl-(N-acetylglucosamine)-L-alanyl-gamma-D-glutamyl-L-lysyl-D-alanyl-D-alanine <=> Undecaprenyl-diphospho-N-acetylmuramoyl-(N-acetylglucosamine)-L-alanyl-D-isoglutaminyl-L-lysyl-D-alanyl-D-alanine. ATP + Undecaprenyl-diphospho-N-acetylmuramoyl-(N-acetylglucosamine)-L-alanyl-gamma-D-glutamyl-L-lysyl-D-alanyl-D-alanine + Ammonia <=> ADP + Orthophosphate + Undecaprenyl-diphospho-N-acetylmuramoyl-(N-acetylglucosamine)-L-alanyl-D-isoglutaminyl-L-lysyl-D-alanyl-D-alanine (R05030, EC 6.3.5.13). Catalysed by lipid II isoglutaminyl synthase (glutamine-hydrolysing): SPN994038_13830; lipid II isoglutaminyl synthase (glutamine-hydrolysing): SPN994038_13820.
Undecaprenyl-diphospho-N-acetylmuramoyl-(N-acetylglucosamine)-L-alanyl-gamma-D-glutamyl-L-lysyl-D-alanyl-D-alanine <=> Undecaprenyl-diphospho-N-acetylmuramoyl-(N-acetylglucosamine)-L-alanyl-gamma-D-glutamyl-L-lysyl-(L-alanyl)-D-alanyl-D-alanine. L-Alanyl-tRNA + Undecaprenyl-diphospho-N-acetylmuramoyl-(N-acetylglucosamine)-L-alanyl-gamma-D-glutamyl-L-lysyl-D-alanyl-D-alanine <=> tRNA(Ala) + Undecaprenyl-diphospho-N-acetylmuramoyl-(N-acetylglucosamine)-L-alanyl-gamma-D-glutamyl-L-lysyl-(L-alanyl)-D-alanyl-D-alanine (R08779, EC 2.3.2.10). Catalysed by serine/alanine adding enzyme: murM (SPN994038_05520).
Undecaprenyl-diphospho-N-acetylmuramoyl-(N-acetylglucosamine)-L-alanyl-gamma-D-glutamyl-L-lysyl-(L-alanyl)-D-alanyl-D-alanine <=> Undecaprenyl-diphospho-N-acetylmuramoyl-(N-acetylglucosamine)-L-alanyl-gamma-D-glutamyl-L-lysyl-(L-alanyl-L-alanyl)-D-alanyl-D-alanine. L-Alanyl-tRNA + Undecaprenyl-diphospho-N-acetylmuramoyl-(N-acetylglucosamine)-L-alanyl-gamma-D-glutamyl-L-lysyl-(L-alanyl)-D-alanyl-D-alanine <=> tRNA(Ala) + Undecaprenyl-diphospho-N-acetylmuramoyl-(N-acetylglucosamine)-L-alanyl-gamma-D-glutamyl-L-lysyl-(L-alanyl-L-alanyl)-D-alanyl-D-alanine (R08780, EC 2.3.2.-). Catalysed by alanine adding enzyme: murN (SPN994038_05530).
XTP <=> Xanthosine 5'-phosphate. XTP + H2O <=> Xanthosine 5'-phosphate + Diphosphate (R02720, EC 3.6.1.66). Catalysed by XTP/dITP diphosphohydrolase: SPN994038_16430.
Pantetheine <=> Pantetheine 4'-phosphate. ATP + Pantetheine <=> ADP + Pantetheine 4'-phosphate (R02971, EC 2.7.1.33). Catalysed by type I pantothenate kinase: coaA.
3-Mercaptolactate <=> Mercaptopyruvate. 3-Mercaptolactate + NAD+ <=> Mercaptopyruvate + NADH + H+ (R03104, EC 1.1.1.27). Catalysed by L-lactate dehydrogenase: ldh.
UDP-N-acetylmuramoyl-L-alanine <=> UDP-N-acetylmuramate. ATP + UDP-N-acetylmuramate + L-Alanine <=> ADP + Orthophosphate + UDP-N-acetylmuramoyl-L-alanine (R03193, EC 6.3.2.8). Catalysed by UDP-N-acetylmuramate--alanine ligase: murC (SPN994038_13210).
O-Acetyl-L-homoserine <=> L-Cystathionine. O-Acetyl-L-homoserine + L-Cysteine <=> L-Cystathionine + Acetate (R03217, EC 2.5.1.48). Catalysed by cystathionine gamma-synthase: SPN994038_13250.
Carbamate <=> Carbamoyl phosphate. ATP + Carbamate <=> ADP + Carbamoyl phosphate (R01395, EC 2.7.2.2, 6.3.5.5). Catalysed by carbamate kinase: arcC; carbamoyl-phosphate synthase large subunit: carB; carbamoyl-phosphate synthase small subunit: carA.
D-Allulose 6-phosphate <=> D-Fructose 6-phosphate (R09031, EC 5.1.3.-). Catalysed by D-allulose-6-phosphate 3-epimerase: SPN994038_14060.
L-Selenocysteine <=> L-Alanine + Hydrogen selenide. L-Selenocysteine + Reduced acceptor <=> Hydrogen selenide + L-Alanine + Acceptor (R03599, EC 4.4.1.16). Catalysed by cysteine desulfurase / selenocysteine lyase: csdB (SPN994038_07680).
Glutaminyl-tRNA <=> L-Glutamyl-tRNA(Gln). Glutaminyl-tRNA + L-Glutamate + Orthophosphate + ADP <=> L-Glutamyl-tRNA(Gln) + L-Glutamine + ATP + H2O (R03905, EC 6.3.5.7). Catalysed by aspartyl-tRNA(Asn)/glutamyl-tRNA(Gln) amidotransferase subunit A: gatA (SPN994038_04150); aspartyl-tRNA(Asn)/glutamyl-tRNA(Gln) amidotransferase subunit B: gatB (SPN994038_04140); aspartyl-tRNA(Asn)/glutamyl-tRNA(Gln) amidotransferase subunit C: gatC (SPN994038_04160).
L-Glutamyl-tRNA(Gln) <=> L-Glutamate. ATP + L-Glutamate + tRNA(Gln) <=> AMP + Diphosphate + L-Glutamyl-tRNA(Gln) (R03651, EC 6.1.1.24). Catalysed by nondiscriminating glutamyl-tRNA synthetase: gltX.
Globoside <=> alpha-D-Galactosyl-(1->4)-beta-D-galactosyl-(1->4)-beta-D-glucosyl-(1<->1)-ceramide. alpha-D-Galactosyl-(1->4)-beta-D-galactosyl-(1->4)-beta-D-glucosyl-(1<->1)-ceramide + N-Acetyl-D-galactosamine <=> Globoside + H2O (R04184, EC 3.2.1.52). Catalysed by hexosaminidase: strH, gcnA.
alpha-D-Galactosyl-(1->4)-beta-D-galactosyl-(1->4)-beta-D-glucosyl-(1<->1)-ceramide <=> Lactosylceramide. alpha-D-Galactosyl-(1->4)-beta-D-galactosyl-(1->4)-beta-D-glucosyl-(1<->1)-ceramide + H2O <=> D-Galactose + Lactosylceramide (R03618, EC 3.2.1.22). Catalysed by alpha-galactosidase: aga, SPN994038_18980.
N-Acetyl-D-galactosaminyl-(N-acetylneuraminyl)-D-galactosyl-D-glucosylceramide <=> GM3. N-Acetyl-D-galactosaminyl-(N-acetylneuraminyl)-D-galactosyl-D-glucosylceramide + H2O <=> GM3 + N-Acetyl-D-galactosamine (R04586, EC 3.2.1.52). Catalysed by hexosaminidase: strH, gcnA.
GM3 <=> Lactosylceramide. Lactosylceramide + N-Acetylneuraminate <=> GM3 + H2O (R03491, EC 3.2.1.18). Catalysed by sialidase-1: nanB, nanA.
L-Selenocysteine <=> L-Selenocystathionine. O-Phosphorylhomoserine + L-Selenocysteine <=> L-Selenocystathionine + Orthophosphate (R04944, EC 2.5.1.48). Catalysed by cystathionine gamma-synthase: SPN994038_13250.
L-Selenocystathionine <=> Selenohomocysteine. L-Selenocystathionine + H2O <=> Selenohomocysteine + Ammonia + Pyruvate (R04941, EC 4.4.1.13). Catalysed by cysteine-S-conjugate beta-lyase: SPN994038_13240.
Selenohomocysteine <=> L-Selenomethionine. Selenohomocysteine + 5-Methyltetrahydropteroyltri-L-glutamate <=> L-Selenomethionine + Tetrahydropteroyltri-L-glutamate (R09365, EC 2.1.1.14). Catalysed by 5-methyltetrahydropteroyltriglutamate--homocysteine methyltransferase: metE.
L-Selenomethionine <=> Selenomethionyl-tRNA(Met). ATP + L-Selenomethionine + tRNA(Met) <=> AMP + Diphosphate + Selenomethionyl-tRNA(Met) (R04773, EC 6.1.1.10). Catalysed by methionyl-tRNA synthetase: metG (SPN994038_07030).
L-Selenocysteine <=> L-Selenocystathionine. O-Succinyl-L-homoserine + L-Selenocysteine <=> L-Selenocystathionine + Succinate (R04946, EC 2.5.1.48). Catalysed by cystathionine gamma-synthase: SPN994038_13250.
GA2 <=> Lactosylceramide. GA2 + H2O <=> Lactosylceramide + N-Acetyl-D-galactosamine (R03492, EC 3.2.1.52). Catalysed by hexosaminidase: strH, gcnA.
trans-3-Chloroallyl aldehyde <=> trans-3-Chloro-2-propene-1-ol. trans-3-Chloro-2-propene-1-ol + NAD+ <=> trans-3-Chloroallyl aldehyde + NADH + H+ (R05233, EC 1.1.1.1). Catalysed by acetaldehyde dehydrogenase / alcohol dehydrogenase: adhE; alcohol dehydrogenase, propanol-preferring: adhP.
cis-3-Chloroallyl aldehyde <=> cis-3-Chloro-2-propene-1-ol. cis-3-Chloro-2-propene-1-ol + NAD+ <=> cis-3-Chloroallyl aldehyde + NADH + H+ (R05234, EC 1.1.1.1). Catalysed by acetaldehyde dehydrogenase / alcohol dehydrogenase: adhE; alcohol dehydrogenase, propanol-preferring: adhP.
4-Chlorocatechol <=> 5-Chloro-2-hydroxymuconic semialdehyde. 4-Chlorocatechol + Oxygen <=> 5-Chloro-2-hydroxymuconic semialdehyde (R05406, EC 1.13.11.2). Catalysed by catechol 2,3-dioxygenase: SPN994038_01100.
(R)-Lipoate <=> Lipoyl-AMP. ATP + (R)-Lipoate <=> Diphosphate + Lipoyl-AMP (R07770, EC 6.3.1.20). Catalysed by lipoate---protein ligase: SPN994038_10330.
N-Acetyl-D-galactosamine <=> N-Acetyl-D-galactosamine 6-phosphate. N-Acetyl-D-galactosamine + Protein N(pi)-phospho-L-histidine <=> N-Acetyl-D-galactosamine 6-phosphate + Protein histidine (R08366, EC 2.7.1.-). Catalysed by N-acetylgalactosamine PTS system EIIA component: SPN994038_03260; N-acetylgalactosamine PTS system EIIB component: agaV (SPN994038_03280); N-acetylgalactosamine PTS system EIIC component: agaW (SPN994038_03290); N-acetylgalactosamine PTS system EIID component: agaD (SPN994038_03300).
D-Galactosamine <=> D-Galactosamine 6-phosphate. D-Galactosamine + Protein N(pi)-phospho-L-histidine <=> D-Galactosamine 6-phosphate + Protein histidine (R08367, EC 2.7.1.-). Catalysed by N-acetylgalactosamine PTS system EIIA component: SPN994038_03260.
Maltose 6'-phosphate <=> Maltose. Maltose 6'-phosphate + H2O <=> Maltose + Orthophosphate (R10486, EC 3.1.3.90). Catalysed by maltose 6'-phosphate phosphatase: SPN994038_06780.
Propan-2-ol <=> Acetone. Propan-2-ol + NAD+ <=> Acetone + NADH + H+ (R10703, EC 1.1.1.-). Catalysed by alcohol dehydrogenase: SPN994038_18040.
Propane-1,2-diol <=> Hydroxyacetone. Propane-1,2-diol + NAD+ <=> Hydroxyacetone + NADH + H+ (R10717, EC 1.1.1.6). Catalysed by glycerol dehydrogenase: gldA.
L-Allothreonine <=> L-2-Amino-3-oxobutanoic acid. L-Allothreonine + NADP+ <=> L-2-Amino-3-oxobutanoic acid + NADPH + H+ (R10851, EC 1.1.1.381). Catalysed by 3-hydroxy acid dehydrogenase / malonic semialdehyde reductase: SPN994038_16750.
(S)-2-Aminobutanoate <=> 2-Oxobutanoate. (S)-2-Aminobutanoate + 2-Oxoglutarate <=> 2-Oxobutanoate + L-Glutamate (R10991, EC 2.6.1.42). Catalysed by branched-chain amino acid aminotransferase: SPN994038_07560, SPN994038_09450.
(R)-Lipoate <=> Enzyme N6-(lipoyl)lysine. ATP + (R)-Lipoate + [Lipoyl-carrier protein]-L-lysine <=> Protein N6-(lipoyl)lysine + AMP + Diphosphate (R11143, EC 6.3.1.20). Catalysed by lipoate---protein ligase: SPN994038_10330.
Acyl-[acyl-carrier protein] <=> Acyl phosphate. Acyl-[acyl-carrier protein] + Orthophosphate <=> Acyl phosphate + Acyl-carrier protein (R12240, EC 2.3.1.274). Catalysed by phosphate acyltransferase: plsX (SPN994038_00820).
(R)-Lipoate <=> Lipoylprotein. ATP + (R)-Lipoate + Glycine cleavage system H <=> Lipoylprotein + AMP + Diphosphate (R12433, EC 6.3.1.20). Catalysed by lipoate---protein ligase: SPN994038_10330.
Dihydrolipoate <=> Dihydrolipoyl-AMP. ATP + Dihydrolipoate <=> Dihydrolipoyl-AMP + Diphosphate (R12434). Catalysed by lipoate---protein ligase: SPN994038_10330.
Acyl-[acyl-carrier protein] + Malonyl-[acyl-carrier protein] <=> 3-Oxoacyl-[acyl-carrier protein] + CO2 + Acyl-carrier protein (R02768, EC 2.3.1.179). Catalysed by 3-oxoacyl-[acyl-carrier-protein] synthase II: fabF.

[Other genes on the map]
penA (SPN994038_14560): penicillin-binding protein 2b [K00687]
atpB (SPN994038_13130): ATP synthase A chain [K02108]
atpF (SPN994038_13120): ATP synthase B chain [K02109]
atpE (SPN994038_13140): ATP synthase C chain [K02110]
atpA (SPN994038_13100): ATP synthase alpha chain [K02111; EC 7.1.2.2, 7.2.2.1]
atpD (SPN994038_13080): ATP synthase beta chain [K02112; EC 7.1.2.2, 7.2.2.1]
atpH (SPN994038_13110): putative ATP synthase delta chain [K02113]
atpC (SPN994038_13070): ATP synthase epsilon chain [K02114]
atpG (SPN994038_13090): ATP synthase gamma chain [K02115]
nagB (SPN994038_12340): glucosamine-6-phosphate isomerase [K02564; EC 3.5.99.6]
pbp1B (SPN994038_18450): penicillin-binding protein 1B [K03693]
pbp1A (SPN994038_03590): putative penicillin-binding protein 1A [K05366; EC 2.4.99.28, 3.4.16.4]
SPN994038_07710: putative D-alanyl-D-alanine carboxypeptidase [K07258; EC 3.4.16.4]
SPN994038_05680: putative carboxypeptidase [K07260; EC 3.4.17.14]
pbp2A (SPN994038_17620): penicillin-binding protein 2a [K12555; EC 2.4.99.28, 3.4.16.4]
pbpX (SPN994038_03400): putative penicillin binding protein 2x [K12556]

[Modules complete in this genome]
Valine/isoleucine biosynthesis, pyruvate => valine / 2-oxobutanoate => isoleucine (M00019)
Cysteine biosynthesis, serine => cysteine (M00021)
Tryptophan biosynthesis, chorismate => tryptophan (M00023)
Riboflavin biosynthesis, plants and bacteria, GTP => riboflavin/FMN/FAD (M00125)
C10-C20 isoprenoid biosynthesis, bacteria (M00364)
De novo purine biosynthesis, PRPP + glutamine => IMP (M00048)
Adenine ribonucleotide biosynthesis, IMP => ADP,ATP (M00049)
Guanine ribonucleotide biosynthesis, IMP => GDP,GTP (M00050)
Pyrimidine ribonucleotide biosynthesis, UMP => UDP/UTP,CDP/CTP (M00052)
Deoxyribonucleotide biosynthesis, ADP/GDP/CDP/UDP => dATP/dGTP/dCTP/dUTP (M00053)
C1-unit interconversion, prokaryotes (M00140)
Glycolysis, core module involving three-carbon compounds (M00002)
PRPP biosynthesis, ribose-5P => PRPP (M00005)
Pentose phosphate pathway, oxidative phase, glucose-6P => ribulose-5P (M00006)
Glycolysis (Embden-Meyerhof pathway), glucose => pyruvate (M00001)
Proline biosynthesis, glutamate => proline (M00015)
Methionine biosynthesis, aspartate => homoserine => methionine (M00017)
Threonine biosynthesis, aspartate => homoserine => threonine (M00018)
Coenzyme A biosynthesis, pantothenate => CoA (M00120)
UDP-Glc biosynthesis, Glc => UDP-Glc (M00549)
Ascorbate degradation, ascorbate => D-xylulose-5P (M00550)
Galactose degradation, Leloir pathway, galactose => alpha-D-glucose-1P (M00632)
UDP-Gal biosynthesis, Gal => UDP-Gal (M00554)
Isoleucine biosynthesis, threonine => 2-oxobutanoate => isoleucine (M00570)
F-type ATPase, prokaryotes and chloroplasts (M00157)
Phosphate acetyltransferase-acetate kinase pathway, acetyl-CoA => acetate (M00579)
Fatty acid biosynthesis, initiation (M00082)
Fatty acid biosynthesis, elongation (M00083)
Pyruvate oxidation, pyruvate => acetyl-CoA (M00307)
Glycogen degradation, glycogen => glucose-6P (M00855)
Glycogen biosynthesis, glucose-1P => glycogen/starch (M00854)
Pyrimidine deoxyribonucleotide biosynthesis, UDP => dTTP (M00938)
UDP-GlcNAc biosynthesis, prokaryotes, Fru-6P => UDP-GlcNAc (M00909)
Pyridoxal phosphate biosynthesis, R5P + glyceraldehyde-3P + glutamine => pyridoxal-P (M00916)
Thiamine salvage pathway, HMP/HET => TMP (M00899)
UDP-MurNAc biosynthesis, Fru-6P => UDP-MurNAc (M00995)
UDP-D-FucNAc4N biosynthesis, UDP-GlcNAc => UDP-D-FucNAc4N (M01037)

[Related pathways]
Glycolysis / Gluconeogenesis; Citrate cycle (TCA cycle); Pentose phosphate pathway; Pentose and glucuronate interconversions; Fructose and mannose metabolism; Galactose metabolism; Ascorbate and aldarate metabolism; Fatty acid biosynthesis; Oxidative phosphorylation; Arginine biosynthesis; Purine metabolism; Pyrimidine metabolism; Alanine, aspartate and glutamate metabolism; Glycine, serine and threonine metabolism; Monobactam biosynthesis; Cysteine and methionine metabolism; Valine, leucine and isoleucine degradation; Valine, leucine and isoleucine biosynthesis; Lysine biosynthesis; Arginine and proline metabolism; Carbapenem biosynthesis; Benzoate degradation; Phenylalanine, tyrosine and tryptophan biosynthesis; Taurine and hypotaurine metabolism; Selenocompound metabolism; Cyanoamino acid metabolism; D-Amino acid metabolism; Glutathione metabolism; Starch and sucrose metabolism; Other glycan degradation; Amino sugar and nucleotide sugar metabolism; Streptomycin biosynthesis; O-Antigen nucleotide sugar biosynthesis; Exopolysaccharide biosynthesis; Peptidoglycan biosynthesis; Teichoic acid biosynthesis; Glycerolipid metabolism; Inositol phosphate metabolism; Glycerophospholipid metabolism; Sphingolipid metabolism; Pyruvate metabolism; Xylene degradation; Chloroalkane and chloroalkene degradation; Naphthalene degradation; Glyoxylate and dicarboxylate metabolism; Propanoate metabolism; Butanoate metabolism; C5-Branched dibasic acid metabolism; One carbon pool by folate; Methane metabolism; Carbon fixation by Calvin cycle; Other carbon fixation pathways; Thiamine metabolism; Riboflavin metabolism; Vitamin B6 metabolism; Nicotinate and nicotinamide metabolism; Pantothenate and CoA biosynthesis; Biotin metabolism; Lipoic acid metabolism; Folate biosynthesis; Porphyrin metabolism; Terpenoid backbone biosynthesis; Nitrogen metabolism; Sulfur metabolism
